One subsystem of Path2Models BMID000000141366, a genome-scale metabolic model of Staphylococcus saprophyticus subsp. saprophyticus (strain ATCC 15305 / DSM 20229): 22 reactions and 21 genes.
The model assigns no subsystems; reactions are grouped by the KEGG pathway of their KEGG reaction, so a group may be only a fragment of its pathway. Arrows are two-way because the pipeline did not curate directions.

1. acetyl-CoA:acetoacetyl-CoA C-acetyltransferase (thioester-hydrolysing, carboxymethyl-forming), EC 2.3.3.10, 4.1.3.5
   H(+) + CoA + (3S)-3-hydroxy-3-methylglutaryl-CoA(5-) <=> acetoacetyl-CoA(4-) + H2O + acetyl-CoA(4-)  (intracellular)
   Genes: SSP_RS01575 [SSP0324]

2. Acetyl-CoA:acetyl-CoA C-acetyltransferase, EC 2.3.1.16, 2.3.1.9
   CoA + acetoacetyl-CoA(4-) <=> 2 acetyl-CoA(4-)  (intracellular)
   Genes: SSP_RS01580 [SSP0325] or SSP_RS10725 [SSP2145]

3. acetyl-CoA:propanoyl-CoA 2-C-acetyltransferase, EC 2.3.1.16, 2.3.1.9
   CoA + 2-methylacetoacetyl-CoA(4-) <=> acetyl-CoA(4-) + propionyl-CoA(4-)  (intracellular)
   Genes: SSP_RS12165 [SSP2423]

4. succinyl-CoA:acetoacetate CoA-transferase, EC 2.8.3.5
   acetoacetate + succinyl-CoA(5-) <=> acetoacetyl-CoA(4-) + succinate(2-)  (intracellular)
   Genes: SSP_RS10990 [SSP2199] or SSP_RS10995 [SSP2200]

5. R07599, EC 1.2.4.4
   2 H(+) + 3-methyl-2-oxobutanoate + Thiamine diphosphate <=> CO(2) + 2-Methyl-1-hydroxypropyl-TPP  (intracellular)
   Genes: SSP_RS06305 [SSP1238] or SSP_RS06310 [SSP1239]

6. R07600, EC 1.2.4.4
   H(+) + [Dihydrolipoyllysine-residue (2-methylpropanoyl)transferase] S-(2-methylpropanoyl)dihydrolipoyllysine + Thiamine diphosphate <=> 2-Methyl-1-hydroxypropyl-TPP + Enzyme N6-(lipoyl)lysine  (intracellular)
   Genes: SSP_RS06305 [SSP1238] or SSP_RS06310 [SSP1239]

7. enzyme N6-(dihydrolipoyl)lysine:NAD+ oxidoreductase, EC 1.8.1.4
   H(+) + NADH(2-) + Enzyme N6-(lipoyl)lysine <=> dihydrolipoylprotein + NAD(+)  (intracellular)
   Genes: lpdA [SSP1237] or lpdA [SSP1693] or SSP_RS06740 [SSP1325] or sucB [SSP1326] or SSP_RS07475 [SSP1475] or SSP_RS07480 [SSP1476] or SSP_RS06305 [SSP1238] or SSP_RS06310 [SSP1239] or SSP_RS06315 [SSP1240] or SSP_RS08525 [SSP1694] or SSP_RS08530 [SSP1695] or pdhA [SSP1696]

8. (S)-2-methylbutanoyl-CoA:enzyme N6-(dihydrolipoyl)lysine S-(2-methylbutanoyl)transferase, EC 2.3.1.168
   dihydrolipoylprotein + 2-methylbutanoyl-CoA <=> CoA + [Dihydrolipoyllysine-residue (2-methylpropanoyl)transferase] S-(2-methylbutanoyl)dihydrolipoyllysine  (intracellular)
   Genes: SSP_RS06315 [SSP1240] or lpdA [SSP1237] or SSP_RS06305 [SSP1238] or SSP_RS06310 [SSP1239] or lpdA [SSP1693]

9. R07604, EC 1.2.4.4
   H(+) + [Dihydrolipoyllysine-residue (2-methylpropanoyl)transferase] S-(2-methylbutanoyl)dihydrolipoyllysine + Thiamine diphosphate <=> 2-Methyl-1-hydroxybutyl-TPP + Enzyme N6-(lipoyl)lysine  (intracellular)
   Genes: SSP_RS06305 [SSP1238] or SSP_RS06310 [SSP1239] or lpdA [SSP1237] or SSP_RS06315 [SSP1240] or lpdA [SSP1693]

10. R07603, EC 1.2.4.4
   2 H(+) + (S)-3-methyl-2-oxovalerate + Thiamine diphosphate <=> CO(2) + 2-Methyl-1-hydroxybutyl-TPP  (intracellular)
   Genes: SSP_RS06305 [SSP1238] or SSP_RS06310 [SSP1239] or lpdA [SSP1237] or SSP_RS06315 [SSP1240] or lpdA [SSP1693]

11. R07601, EC 1.2.4.4
   2 H(+) + 4-methyl-2-oxopentanoate + Thiamine diphosphate <=> CO(2) + 3-Methyl-1-hydroxybutyl-TPP  (intracellular)
   Genes: SSP_RS06305 [SSP1238] or SSP_RS06310 [SSP1239]

12. R07602, EC 1.2.4.4
   H(+) + [Dihydrolipoyllysine-residue (2-methylpropanoyl)transferase] S-(3-methylbutanoyl)dihydrolipoyllysine + Thiamine diphosphate <=> 3-Methyl-1-hydroxybutyl-TPP + Enzyme N6-(lipoyl)lysine  (intracellular)
   Genes: SSP_RS06305 [SSP1238] or SSP_RS06310 [SSP1239]

13. 2-methylpropanoyl-CoA:enzyme N6-(dihydrolipoyl)lysine S-(2-methylpropanoyl)transferase, EC 2.3.1.168
   dihydrolipoylprotein + isobutyryl-CoA <=> CoA + [Dihydrolipoyllysine-residue (2-methylpropanoyl)transferase] S-(2-methylpropanoyl)dihydrolipoyllysine  (intracellular)
   Genes: SSP_RS06315 [SSP1240]

14. 3-methylbutanoyl-CoA:enzyme N6-(dihydrolipoyl)lysine S-(3-methylbutanoyl)transferase, EC 2.3.1.168
   dihydrolipoylprotein + isovaleryl-CoA <=> CoA + [Dihydrolipoyllysine-residue (2-methylpropanoyl)transferase] S-(3-methylbutanoyl)dihydrolipoyllysine  (intracellular)
   Genes: SSP_RS06315 [SSP1240]

15. (S)-Methylmalonate semialdehyde:NAD+ oxidoreductase, EC 1.2.1.3
   H2O + NAD(+) + (S)-methylmalonate semialdehyde <=> 2 H(+) + NADH(2-) + methylmalonate(2-)  (intracellular)
   Genes: SSP_RS03765 [SSP0762] or SSP_RS04320 [SSP0871]

16. L-leucine:NAD+ oxidoreductase (deaminating), EC 1.4.1.9
   H(+) + NADH(2-) + NH4(+) + 4-methyl-2-oxopentanoate <=> L-leucine zwitterion + H2O + NAD(+)  (intracellular)
   Genes: SSP_RS10815 [SSP2163]

17. L-Leucine:2-oxoglutarate aminotransferase, EC 2.6.1.42, 2.6.1.6, 2.6.1.67
   4-methyl-2-oxopentanoate + L-glutamate <=> L-leucine zwitterion + 2-oxoglutarate  (intracellular)
   Genes: SSP_RS10815 [SSP2163]

18. L-Valine:2-oxoglutarate aminotransferase, EC 2.6.1.42, 2.6.1.6
   3-methyl-2-oxobutanoate + L-glutamate <=> L-valine zwitterion + 2-oxoglutarate  (intracellular)
   Genes: SSP_RS10815 [SSP2163]

19. L-Isoleucine:2-oxoglutarate aminotransferase, EC 2.6.1.42, 2.6.1.67
   2-oxoglutarate + L-isoleucine zwitterion <=> (S)-3-methyl-2-oxovalerate + L-glutamate  (intracellular)
   Genes: SSP_RS10815 [SSP2163]

20. L-Isoleucine:oxygen oxidoreductase (deaminating), EC 1.4.3.2
   H2O + L-isoleucine zwitterion + dioxygen <=> NH4(+) + hydrogen peroxide + (S)-3-methyl-2-oxovalerate  (intracellular)
   Genes: SSP_RS10815 [SSP2163]

21. L-Valine:NAD+ oxidoreductase(deaminating), EC 1.4.1.23, 1.4.1.9
   H(+) + NADH(2-) + NH4(+) + 3-methyl-2-oxobutanoate <=> L-valine zwitterion + H2O + NAD(+)  (intracellular)
   Genes: SSP_RS10815 [SSP2163]

22. L-3-amino-isobutanoate:2-oxoglutarate aminotransferase, EC 2.6.1.22
   2-oxoglutarate + (S)-3-aminoisobutyric acid zwitterion <=> L-glutamate + (S)-methylmalonate semialdehyde  (intracellular)
   Genes: gabT [SSP0187]

Genes: lpdA, SSP_RS06740, sucB, SSP_RS07475, SSP_RS07480, SSP_RS06305, SSP_RS06310, SSP_RS06315, SSP_RS08525, SSP_RS08530, pdhA, SSP_RS01580, SSP_RS10725, SSP_RS01575, SSP_RS10990, SSP_RS10995, SSP_RS10815, SSP_RS12165, SSP_RS03765, SSP_RS04320, gabT

Subsystem: Valine, leucine and isoleucine degradation